Glucosinolate biosynthesis in an organism or community that the file does not name
Subsystem of Gvaginalis_draftGEM_v4 (V-Varga/Vaginomics__GEMs_MCMM), a genome-scale metabolic model of an organism or community that the file does not name. It holds 5 reactions and 2 genes.

- 2_Oxoglutarate + L_Leucine <-> L_Glutamate + 4 Methyl 2 oxopentanoate in the system. L Leucine 2 oxoglutarate aminotransferase (EC 2.6.1.42, 2.6.1.6, 2.6.1.67), encoded by Gvaginalis_WP_004111815.1 or HMPREF9231_0841. Included by getKEGGModelForOrganism (without HMMs)
- 2_Oxoglutarate + L_Valine <-> L_Glutamate + 3 Methyl 2 oxobutanoic acid in the system. L Valine 2 oxoglutarate aminotransferase (EC 2.6.1.42, 2.6.1.6), encoded by Gvaginalis_WP_004111815.1 or HMPREF9231_0841. Included by getKEGGModelForOrganism (without HMMs)
- 2_Oxoglutarate + L_Isoleucine <-> L_Glutamate + S 3 Methyl 2 oxopentanoic acid in the system. L Isoleucine 2 oxoglutarate aminotransferase (EC 2.6.1.42), encoded by Gvaginalis_WP_004111815.1 or HMPREF9231_0841. Included by getKEGGModelForOrganism (without HMMs)
- L Amino acid + 2 Oxo 5 methylthiopentanoic acid <-> 2 Oxo acid + Homomethionine in the system. homomethionine 2 oxo acid aminotransferase (EC 2.6.1.-), encoded by Gvaginalis_WP_004111815.1 or HMPREF9231_0841. Included by getKEGGModelForOrganism (without HMMs)
- L Amino acid + 2 Oxo 6 methylthiohexanoic acid <-> 2 Oxo acid + Dihomomethionine in the system. dihomomethionine 2 oxo acid aminotransferase (EC 2.6.1.-), encoded by Gvaginalis_WP_004111815.1 or HMPREF9231_0841. Included by getKEGGModelForOrganism (without HMMs)

Genes: Gvaginalis_WP_004111815.1, HMPREF9231_0841